AGORA2 Escherichia coli KTE118: Butanoate metabolism
Organism: Escherichia coli KTE118
11 reactions and 14 genes.

1. 2-hydroxyglutarate dehydrogenase (2HYDOGDH), EC 1.1.99.2
   2-Oxoglutarate + H+ + NADH ⇌ 2-hydroxyglutarate + NAD+  (cytosol)
   Genes: WP_001332164.1 or WP_001331592.1

2. Acetyl-CoA:acetoacetyl-CoA transferase, reversible (ACACCTr), EC 2.8.3.8
   Acetoacetyl-CoA + Acetate ⇌ Acetoacetate + Acetyl-CoA  (cytosol)
   Genes: (A1Y5_RS11695 or A1Y5_RS08700 or A1Y5_RS21815) and (A1Y5_RS11695 or A1Y5_RS08695 or A1Y5_RS21815)
   MetaNetX MNXR340

3. (R)-3-Hydroxybutanoate:NAD+ oxidoreductase (BDH), EC 1.1.1.30
   (R)-3-hydroxybutyrate + NAD+ ⇌ Acetoacetate + H+ + NADH  (cytosol)
   Genes: A1Y5_RS06010
   MetaNetX MNXR943

4. Acetyl-CoA:butyrate-CoA transferase, reversible (BUTCTr), EC 2.8.3.8
   Acetate + Butanoyl-CoA ⇌ Acetyl-CoA + Butyrate  (cytosol)
   Genes: (A1Y5_RS11695 or A1Y5_RS21815 or A1Y5_RS08700) and (A1Y5_RS21815 or A1Y5_RS08695 or A1Y5_RS11695)
   MetaNetX MNXR980

5. glutaryl-CoA dehydrogenase (GLUTCOADH2), EC 1.3.8.6
   FAD + glutaryl-CoA(5-) + H+ → crotonoyl-CoA(4-) + CO2 + FADH2  (cytosol)
   MetaNetX MNXR83034

6. acyl-CoA dehydrogenase (butanoyl-CoA) (ACOAD1), EC 1.3.8.1
   crotonoyl-CoA(4-) + H+ + NADH ⇌ Butanoyl-CoA + NAD+  (cytosol)
   Genes: A1Y5_RS18295
   MetaNetX MNXR410

7. malate decarboxylating oxidoreductase (decarboxylating) (MALDDH), EC 1.1.1.83
   D-Malate + NAD+ → CO2 + NADH + Pyruvate  (cytosol)
   Genes: A1Y5_RS0125205 and A1Y5_RS0125205
   MetaNetX MNXR3382

8. acetoacetyl-CoA reductase reversible (PHPB2i)
   Acetoacetyl-CoA + H+ + NADPH → (S)-3-hydroxybutanoyl-CoA(4-) + NADP+  (cytosol)
   Genes: WP_000982270.1 or WP_000982270.1

9. (S)-3-Hydroxybutanoyl-coa[c] 3-epimerase (3HBCOAE), EC 5.1.2.3
   (S)-3-hydroxybutanoyl-CoA(4-) ⇌ (R)-3-hydroxybutanoyl-CoA(4-)  (cytosol)
   Genes: (A1Y5_RS08135 or A1Y5_RS22885) or (A1Y5_RS22885 or A1Y5_RS08135)
   MetaNetX MNXR6494

10. succinate-semialdehyde dehydrogenase (NAD), reversible (SSALxr), EC 1.2.1.16, 1.2.1.24
   H2O + NAD+ + Succinic semialdehyde ⇌ 2 H+ + NADH + Succinate  (cytosol)
   Genes: A1Y5_RS12375
   MetaNetX MNXR4909

11. succinate-semialdehyde dehydrogenase (NADP), reversible (SSALyr), EC 1.2.1.16
   H2O + NADP+ + Succinic semialdehyde ⇌ 2 H+ + NADPH + Succinate  (cytosol)
   Genes: A1Y5_RS06395
   MetaNetX MNXR4910